Pathway: Caprolactam degradation - Rhodococcus sp. WMMA185
KEGG pathway rhw00930
Organism: Rhodococcus sp. WMMA185 (Prokaryotes > Bacteria > Actinomycetota > Rhodococcus)
Projected from a reference pathway through KEGG orthologs, so not all of it need apply to this organism.
Class: Metabolism > Xenobiotics biodegradation and metabolism

Reactions
  epsilon-Caprolactone => 6-Hydroxyhexanoic acid. epsilon-Caprolactone + H2O <=> 6-Hydroxyhexanoic acid (R03751, EC 3.1.1.83). Catalysed by epsilon-lactone hydrolase: BFN03_02880.
  5-Carboxy-2-pentenoyl-CoA => (3S)-3-Hydroxyadipyl-CoA. 5-Carboxy-2-pentenoyl-CoA + H2O <=> (3S)-3-Hydroxyadipyl-CoA (R06942, EC 4.2.1.17). Catalysed by enoyl-CoA hydratase: BFN03_11435, BFN03_17005, BFN03_05195.
  Cyclohexane => Cyclohexanol. Cyclohexane + Oxygen + NADH + H+ <=> Cyclohexanol + NAD+ + H2O (R06945, EC 1.14.15.3). Catalysed by alkane 1-monooxygenase: BFN03_04505.
